One subsystem of AGORA2 Escherichia coli DEC4A, a genome-scale metabolic model of Escherichia coli DEC4A, version 2.01: 15 reactions and 20 genes.

1. 3,4-Dihydroxy-2-butanone-4-phosphate synthase, EC 4.1.99.12
   D-ribulose 5-phosphate(2-) -> 3,4-dihydroxy-2-butanone 4-phosphate + Formate + H+  (cytosol)
   Genes: 868149.3.3706_6.peg
   MetaNetX MNXR26412

2. riboflavin synthase, EC 2.5.1.9
   4-(1-D-Ribitylamino)-5-aminouracil + 3,4-dihydroxy-2-butanone 4-phosphate -> 6,7-Dimethyl-8-(1-D-ribityl)lumazine + 2 H2O + phosphate  (cytosol)
   Genes: 868149.3.293_8.peg
   MetaNetX MNXR82301

3. riboflavin synthase, EC 2.5.1.9
   2 6,7-Dimethyl-8-(1-D-ribityl)lumazine -> 4-(1-D-Ribitylamino)-5-aminouracil + Riboflavin  (cytosol)
   Genes: 868149.3.2177_10.peg
   MetaNetX MNXR84099

4. Riboflavin Kinase, EC 2.7.1.26
   ATP + Riboflavin -> ADP + FMN + H+  (cytosol)
   Genes: 868149.3.4862_19_17.peg
   KEGG R00549; MetaNetX MNXR103429

5. Acid Phosphatase (FMN), EC 3.1.3.2
   FMN + H2O -> phosphate + Riboflavin  (cytosol)
   Genes: WP_000985542.1 or WP_000114286.1
   MetaNetX MNXR68280

6. FMN Adenylyltransferase, EC 2.7.7.2
   ATP + FMN + H+ -> FAD + Diphosphate  (cytosol)
   Genes: 868149.3.4862_19_17.peg
   Rhea 17240; KEGG R00161; MetaNetX MNXR95501

7. FMN reductase, EC 1.5.1.29
   FMN + H+ + NADH -> Reduced FMN + NAD+  (cytosol)
   Genes: WP_001028088.1 or BD60_RS20070
   MetaNetX MNXR69003

8. diaminohydroxyphosphoribosylaminopryrimidine deaminase (25drapp), EC 3.5.4.26
   2,5-Diamino-6-(ribosylamino)-4-(3H)-pyrimidinone 5-phosphate + H2O + H+ -> 5-Amino-6-(5-phosphoribosylamino)uracil + Ammonium  (cytosol)
   Genes: 868149.3.292_2_5.peg

9. 5-amino-6-(5-phosphoribosylamino)uracil reductase, EC 1.1.1.193
   5-Amino-6-(5-phosphoribosylamino)uracil + H+ + NADPH -> 5-Amino-6-(5-phosphoribitylamino)uracil + NADP+  (cytosol)
   Genes: 868149.3.292_2_5.peg
   MetaNetX MNXR745

10. pyrimidine phosphatase, EC 3.1.3.-
   5-Amino-6-(5-phosphoribitylamino)uracil + H2O -> 4-(1-D-Ribitylamino)-5-aminouracil + phosphate  (cytosol)
   Genes: WP_001302045.1
   MetaNetX MNXR4352

11. Ferroxidase, EC 1.16.3.1
   4 Fe2+ + 4 H+ + O2 -> 4 Fe3+ + 2 H2O  (cytosol)
   Genes: BD60_RS20725
   MetaNetX MNXR2250

12. GTP cyclohydrolase II, EC 3.5.4.25
   GTP + 3 H2O -> 2,5-Diamino-6-hydroxy-4-(5-phosphoribosylamino)-pyrimidine + Formate + 2 H+ + Diphosphate  (cytosol)
   Genes: 868149.3.1860.peg
   MetaNetX MNXR2835

13. diaminohydroxyphosphoribosylaminopyrimidine deaminase, EC 3.5.4.26
   2,5-Diamino-6-hydroxy-4-(5-phosphoribosylamino)-pyrimidine + H2O + H+ -> 5-Amino-6-(5-phosphoribosylamino)uracil + Ammonium  (cytosol)
   Genes: (BD60_RS22950 and BD60_RS22950) or (BD60_RS08650 or WP_001415308.1)
   MetaNetX MNXR82287

14. GTP diphosphokinase, EC 2.7.6.5
   ATP + GTP -> AMP + Guanosine 3-diphosphate 5-triphosphate + H+  (cytosol)
   Genes: BD60_RS09170 or BD60_RS05105 or WP_000226815.1
   MetaNetX MNXR69192

15. 5-Nucleotidase (dTMP), EC 3.1.3.35, 3.1.3.5, 3.1.3.89
   H2O + NMN -> phosphate + N-Ribosylnicotinamide  (cytosol)
   Genes: BD60_RS22620 or BD60_RS02890
   MetaNetX MNXR15016

Genes: WP_000985542.1, WP_000114286.1, 868149.3.292_2_5.peg, 868149.3.3706_6.peg, BD60_RS22950, BD60_RS08650, WP_001415308.1, BD60_RS20725, 868149.3.4862_19_17.peg, WP_001028088.1, BD60_RS20070, 868149.3.1860.peg, BD60_RS09170, BD60_RS05105, WP_000226815.1, BD60_RS22620, BD60_RS02890, WP_001302045.1, 868149.3.293_8.peg, 868149.3.2177_10.peg

Subsystem: Vitamin B2 metabolism